# De Novo Triacylglycerol Biosynthesis TG(20:4(8Z,11Z,14Z,17Z)/20:5(5Z,8Z,11Z,14Z,17Z)/22:4(7Z,10Z,13Z,16Z)) (SMP0076880, PW077896)

Organism: Bos taurus
Category: Metabolic

## Summary
A triglyceride (TG, triacylglycerol, TAG, or triacylglyceride) is an ester derived from glycerol and three fatty acids. Triglycerides are the main constituents of body fat in humans and other animals, as well as vegetable fat. They are also present in the blood to enable the bidirectional transference of adipose fat and blood glucose from the liver, and are a major component of human skin oils (Wikipedia). De novo biosynthesis of triglycerides is also known as the phosphatidic acid pathway, and it is mainly associated with the liver and adipose tissue. All membrane-localized enzymes are coloured dark green in the image. First, dihydroxyacetone phosphate (or glycerone phosphate) from glycolysis is used by the cytosolic enzyme glycerol-3-phosphate dehydrogenase [NAD(+)] to synthesize sn-glycerol 3-phosphate. Second, the mitochondrial outer membrane enzyme glycerol-3-phosphate acyltransferase esterifies an acyl-group to the sn-1 position of sn-glycerol 3-phosphate to form 1-acyl-sn-glycerol 3-phosphate (lysophosphatidic acid or LPA). The next three steps are localized to the endoplasmic reticulum membrane. The enzyme 1-acyl-sn-glycerol-3-phosphate acyltransferase converts LPA into phosphatidic acid (1,2-diacyl-sn-glycerol 3-phosphate) by esterifying an acyl-group to the sn-2 position of the glycerol backbone. Next, magnesium-dependent phosphatidate phosphatase catalyzes the conversion of phosphatidic acid into diacylglycerol. Last, the enzyme diacylglycerol O-acyltransferase synthesizes triacylglycerol from diacylglycerol and a fatty acyl-CoA.

## Reactions
1. NADH + Dihydroxyacetone phosphate + Hydrogen Ion => NAD + Glycerol 3-phosphate; enzyme: Glycerol-3-phosphate dehydrogenase [NAD(+)], cytoplasmic (GPD1)
2. Eicosatetraenoyl-CoA + Glycerol 3-phosphate => Coenzyme A + LPA(20:4(8Z,11Z,14Z,17Z)/0:0); enzyme: Dihydroxyacetone phosphate acyltransferase (GNPAT)
3. Transport: LPA(20:4(8Z,11Z,14Z,17Z)/0:0) [Mitochondrial Outer Membrane] => LPA(20:4(8Z,11Z,14Z,17Z)/0:0) [Endoplasmic Reticulum Membrane]
4. Eicosapentaenoyl-CoA + LPA(20:4(8Z,11Z,14Z,17Z)/0:0) => Coenzyme A + PA(20:4(8Z,11Z,14Z,17Z)/20:5(5Z,8Z,11Z,14Z,17Z)); enzyme: 1-acyl-sn-glycerol-3-phosphate acyltransferase alpha (AGPAT1)
5. Water + PA(20:4(8Z,11Z,14Z,17Z)/20:5(5Z,8Z,11Z,14Z,17Z)) => DG(20:4(8Z,11Z,14Z,17Z)/20:5(5Z,8Z,11Z,14Z,17Z)/0:0) + Phosphate; enzyme: Lipin 1 (LPIN1)
6. DG(20:4(8Z,11Z,14Z,17Z)/20:5(5Z,8Z,11Z,14Z,17Z)/0:0) + Adrenoyl-CoA => Coenzyme A + TG(20:4(8Z,11Z,14Z,17Z)/20:5(5Z,8Z,11Z,14Z,17Z)/22:4(7Z,10Z,13Z,16Z)); enzyme: Diacylglycerol O-acyltransferase 1 (DGAT1)

## Linked pathways
Glycolysis via Dihydroxyacetone phosphate

## Proteins
Glycerol-3-phosphate dehydrogenase [NAD(+)], cytoplasmic (GPD1, Q5EA88); Dihydroxyacetone phosphate acyltransferase (GNPAT, A4IF87); Lipin 1 (LPIN1, E1BPE8); Diacylglycerol O-acyltransferase 1 (DGAT1, Q8MK44); 1-acyl-sn-glycerol-3-phosphate acyltransferase alpha (AGPAT1, Q95JH2)

## Metabolites
Adrenoyl-CoA; Coenzyme A; DG(20:4(8Z,11Z,14Z,17Z)/20:5(5Z,8Z,11Z,14Z,17Z)/0:0); Dihydroxyacetone phosphate; Eicosapentaenoyl-CoA; Eicosatetraenoyl-CoA; Glycerol 3-phosphate; Hydrogen Ion; LPA(20:4(8Z,11Z,14Z,17Z)/0:0); NAD; NADH; PA(20:4(8Z,11Z,14Z,17Z)/20:5(5Z,8Z,11Z,14Z,17Z)); Phosphate; TG(20:4(8Z,11Z,14Z,17Z)/20:5(5Z,8Z,11Z,14Z,17Z)/22:4(7Z,10Z,13Z,16Z)); Water

## References
PMID 8944226